One subsystem of YL2 (AGStecher/OMM12-Resource), a genome-scale metabolic model of Bifidobacterium animalis: 3 reactions and 2 genes.

1. ATP:L-homoserine O-phosphotransferase, EC 2.7.1.39
   ATP + L-Homoserine => H+ + ADP + O-Phospho-L-homoserine  (cytosol)
   Genes: QQQ90788_1

2. O-phospho-L-homoserine phosphate-lyase (adding water;L-threonine-forming), EC 4.2.3.1
   H2O + O-Phospho-L-homoserine <=> Phosphate + L-Threonine  (cytosol)
   Genes: QQQ90243_1

3. O-Phospho-4-hydroxy-L-threonine phospho-lyase (adding water), EC 4.2.3.1
   H2O + 4-(Phosphonooxy)-threonine <=> Phosphate + 4-Hydroxy-L-threonine  (cytosol)
   Genes: QQQ90243_1

Genes: QQQ90243_1, QQQ90788_1

Subsystem: L-threonine biosynthesis